Valine, leucine and isoleucine degradation in Lacticaseibacillus rhamnosus MTCC 5462
Subsystem of Lactobacillus rhamnosus MTCC 5462 (Tjmoutinho/Lactobacillus), a genome-scale metabolic model of Lacticaseibacillus rhamnosus MTCC 5462. It holds 4 reactions and 2 genes.
The model file names no subsystems; reactions are grouped by the subsystem or pathway that their identifiers have in BiGG, VMH, KEGG or MetaCyc, so a group may be only a fragment of its pathway.

- 2-Oxoglutarate + L-Isoleucine ⇌ L-Glutamate + 3MOP in the cytosol. L-Isoleucine:2-oxoglutarate aminotransferase (EC 2.6.1.42), encoded by 947828_._9_._peg_._797.
- 2-Oxoglutarate + L-Valine ⇌ L-Glutamate + 3-Methyl-2-oxobutanoate in the cytosol. L-Valine:2-oxoglutarate aminotransferase (EC 2.6.1.42, 2.6.1.6), encoded by 947828_._9_._peg_._797.
- 2-Oxoglutarate + L-Leucine ⇌ L-Glutamate + 4MOP in the cytosol. L-Leucine:2-oxoglutarate aminotransferase (EC 2.6.1.42, 2.6.1.6, 2.6.1.67), encoded by 947828_._9_._peg_._797.
- Acetyl-CoA + Propionyl-CoA ⇌ CoA + 2-Methylacetoacetyl-CoA in the cytosol. acetyl-CoA:propanoyl-CoA 2-C-acetyltransferase (EC 2.3.1.16, 2.3.1.9), encoded by 947828_._9_._peg_._546.

Genes: 947828_._9_._peg_._797, 947828_._9_._peg_._546